# Cardiolipin Biosynthesis CL(14:0/14:1(11Z)/16:0/28:1(9Z)) (SMP0007497, PW008355)

Organism: Saccharomyces cerevisiae
Category: Metabolite Pathway / Metabolic

## Description
The biosynthesis of cardiolipin (CL) begins in the endoplasmic reticulum. Glycerone phosphate interacts with an NADPH resulting in the release of NADP and glycerol 3-phosphate. Glycerol 3-phosphate reacts with glycerol-3-phosphate O-acyltransferase resulting in the release of 1-acyl-sn-glycerol 3-phosphate (lysophosphatidic acid or LysoPA). The resulting compound reacts with an acyl-CoA via lysophosphatidate acyltransferase, resulting in the release of a phosphatidic acid (PA or 1,2-diacyl-sn-glycerol 3-phosphate). Phosphatidic acid is transported to the mitochondrial outer membrane. Once in, it gets transported into the mitochondrial inner membrane. The phosphatidic acid reacts with cytidine triphosphate through a phosphatidate cytidyltransferase resulting in the release of a CDP-diacylglycerol (CDP-DG). The resulting compound reacts with a glycerol 3-phosphate through a CDP-diacylglycerol-glycerol-3-phosphate 3-phosphatidyltransferase resulting in the release of cytidine monophosphate and phosphatidylglycerophosphate (PGP). PGP reacts with phosphatidylglycerophosphatase GEP4 resulting in the release of phosphatidylglycerol (PG). PG reacts with a CDP-DG through a cardiolipin synthase resulting in the release of CL and cytidine monophosphate. Cardiolipin remodelling begins with the removal of an acyl chain to form 1-monolysocardiolipin (1-MLCL) via the lipase Cld1p. This is followed by the enzyme Taz1p transferring an acyl chain from a phospholipid (e.g. phosphatidylcholine) to reform cardiolipin.

## Proteins
Glycerol-3-phosphate O-acyltransferase 2 (GPT2, P36148); Glycerol-3-phosphate O-acyltransferase 1 (SCT1, P32784); acyl-CoA:lyso-phospholipid acyltransferase (ALE1, Q08548); Probable 1-acyl-sn-glycerol-3-phosphate acyltransferase (SLC1, P33333); Lipase 4 (TGL4, P36165); Lysophosphatidic acid:oleoyl-CoA acyltransferase 1 (LOA1, Q06508); Lipase 5 (TGL5, Q12043); CDP-diacylglycerol--glycerol-3-phosphate 3-phosphatidyltransferase (PGS1, P25578); Phosphatidate cytidylyltransferase, mitochondrial (TAM41, P53230); Phosphatidylglycerophosphatase GEP4, mitochondrial (GEP4, P38812); Protein UPS1, mitochondrial (UPS1, Q05776); Mitochondrial distribution and morphology protein 34 (MDM34, P53083); Phosphatidate cytidylyltransferase (CDS1, P38221); Mitochondrial distribution and morphology protein 35 (MDM35, O60200); Maintenance of mitochondrial morphology protein 1 (MMM1, P41800); Mitochondrial distribution and morphology protein 10 (MDM10, P18409); Mitochondrial distribution and morphology protein 12 (MDM12, Q92328); Cardiolipin synthase (CMP-forming) (CRD1, Q07560); lipase Cldp1 (CENPK1137D_3078, N1P9W4); transacylase Taz1p (CENPK1137D_1833, N1NWI7)

## Metabolites
(2E)-Hexadecenoyl-CoA; 1-MLCL(0:0/16:0/16:0/16:0); 1-palmitoylglycerol 3-phosphate; 2-MLCL(16:0/16:0/16:0/0:0); CDP-DG(14:0/14:1(11Z)); CDP-DG(16:0/28:1(9Z)); CL(14:0/14:1(11Z)/16:0/28:1(9Z)); Coenzyme A; Cytidine monophosphate; Cytidine triphosphate; Glycerol 3-phosphate; Glycerone phosphate; Hydrogen Ion; NADP; NADPH; PA(14:0/14:1(11Z)); PG(16:0/16:0); PGP(16:0/16:0); Palmityl-CoA; Phosphate; Pyrophosphate; Water

## Steps
1. Hydrogen Ion + Glycerone phosphate + NADPH => NADP + Glycerol 3-phosphate
2. (2E)-Hexadecenoyl-CoA + Glycerol 3-phosphate => Coenzyme A + 1-palmitoylglycerol 3-phosphate; catalyst: Glycerol-3-phosphate O-acyltransferase (GPT2, SCT1)
3. Palmityl-CoA + 1-palmitoylglycerol 3-phosphate => Coenzyme A + PA(14:0/14:1(11Z)); catalyst: oleoyl-CoA: lysophosphatidate acyltransferase (LOA1, ALE1, TGL4, SLC1, TGL5)
4. Transport: PA(14:0/14:1(11Z)) [Mitochondrial Outer Membrane] => PA(14:0/14:1(11Z)) [Inner Membrane]; transporter: Ups1/Mdm35p heterodimer (UPS1, MDM35)
5. Transport: PA(14:0/14:1(11Z)) [Endoplasmic Reticulum] => PA(14:0/14:1(11Z)) [Mitochondrial Outer Membrane]; transporter: ERMES COMPLEX (MMM1, MDM12, MDM10, MDM34)
6. PA(14:0/14:1(11Z)) + Cytidine triphosphate + Hydrogen Ion => CDP-DG(14:0/14:1(11Z)) + Pyrophosphate; catalyst: Phosphatidate cytidylyltransferase (CDS1, TAM41); EC 2.7.7.41
7. CDP-DG(14:0/14:1(11Z)) + Glycerol 3-phosphate => Cytidine monophosphate + PGP(16:0/16:0) + Hydrogen Ion; catalyst: CDP-diacylglycerol--glycerol-3-phosphate 3-phosphatidyltransferase (PGS1); EC 2.7.8.5
8. Water + PGP(16:0/16:0) => PG(16:0/16:0) + Phosphate; catalyst: Phosphatidylglycerophosphatase GEP4, mitochondrial (GEP4); EC 3.1.3.27
9. PG(16:0/16:0) + CDP-DG(16:0/28:1(9Z)) => Cytidine monophosphate + Hydrogen Ion + CL(14:0/14:1(11Z)/16:0/28:1(9Z)); catalyst: Cardiolipin synthase (CMP-forming) (CRD1); EC 2.7.8.41
10. CL(14:0/14:1(11Z)/16:0/28:1(9Z)) => CL(14:0/14:1(11Z)/16:0/28:1(9Z)) (the change is not specified)
11. CL(14:0/14:1(11Z)/16:0/28:1(9Z)) => 1-MLCL(0:0/16:0/16:0/16:0); catalyst: lipase Cldp1 (CENPK1137D_3078)
12. 1-MLCL(0:0/16:0/16:0/16:0) => 2-MLCL(16:0/16:0/16:0/0:0)
13. 2-MLCL(16:0/16:0/16:0/0:0) => 2-MLCL(16:0/16:0/16:0/0:0) (the change is not specified)
14. 2-MLCL(16:0/16:0/16:0/0:0) => CL(14:0/14:1(11Z)/16:0/28:1(9Z)); catalyst: transacylase Taz1p (CENPK1137D_1833)

## References
PMID 8196651, PMID 7961476, PMID 15210723, PMID 7476212, PMID 8789261, PMID 9169874, PMID 11544256, PMID 8196765, PMID 24374639, PMID 7608137, PMID 1332308, PMID 8972579, PMID 8203164